SRR9220024.asm1 (Gibbons-Lab/2021_microbiome_course_data): Purine metabolism
Organism: an organism or community that the file does not name
14 reactions and 9 genes.
The model file names no subsystems; reactions are grouped by the subsystem or pathway that their identifiers have in BiGG, VMH, KEGG or MetaCyc, so a group may be only a fragment of its pathway.

- DGDP + H+ + Phosphoenolpyruvate → DGTP + Pyruvate in the cytosol. DGTP:pyruvate 2-O-phosphotransferase, cytosol (EC 2.7.1.40), encoded by k141_18_7.
- ATP + Reduced FMN → DATP + FMN C17H19N4O9P + H2O in the cytosol. ANTDR, encoded by k141_20_158.
- ADP + ATP + 4 H+ → P1,P3-Bis(5-adenosyl) triphosphate + Diphosphate in the cytosol. AP3S, encoded by k141_8_1.
- H2O + P1,P3-Bis(5-adenosyl) triphosphate → ADP + AMP + 5 H+ in the cytosol. TPHAP, no gene assigned.
- ATP + Deoxyadenosine → ADP + DAMP + H+ in the cytosol. Deoxyadenosine kinase (EC 2.7.1.145, 2.7.1.74, 2.7.1.76), encoded by k141_32_16.
- ATP + Deoxyguanosine → ADP + DGMP + H+ in the cytosol. Deoxyguanosine kinase (EC 2.7.1.113, 2.7.1.145, 2.7.1.74), encoded by k141_32_16 or k141_8_31.
- ATP + GTP + 6 H+ → AMP + PppGpp in the cytosol. GDPDPKE, encoded by k141_43_44 or k141_69_63.
- H2O + PppGpp → 8 H+ + Phosphate + Guanosine 3',5'-bis(diphosphate) in the cytosol. GDTPR, encoded by k141_43_44.
- H2O + PppGpp → GTP + 7 H+ + Diphosphate in the cytosol. PPGPPDPE, encoded by k141_69_63.
- Guanosine + H2O → Guanine + D-Ribose in the cytosol. Ribosylpyrimidine nucleosidase (EC 3.2.2.1, 3.2.2.8), encoded by k141_42_55.
- ATP + IDP ⇌ ADP + ITP in the cytosol. Nucleoside diphosphate kinase  ATPIDP (EC 2.7.4.6), encoded by k141_15_272.
- 2-Deoxy-D-ribose 1-phosphate + 2 H+ ⇌ 2-deoxy-alpha-D-ribose 1-phosphate in the cytosol. R1PI, no gene assigned.
- Reduced FMN + GTP → DGTP + FMN C17H19N4O9P + H2O in the cytosol. RNTR2_2, encoded by k141_20_158.
- DADP + H+ + Phosphoenolpyruvate → DATP + Pyruvate in the cytosol. DATP:pyruvate O2-phosphotransferase Purine metabolism EC:2.7.1.40, encoded by k141_18_7.